One subsystem of AGORA2 Bacillus atrophaeus BACI051 E, a genome-scale metabolic model of Bacillus atrophaeus BACI051 E, version 2.01: 26 reactions and 35 genes.

1. O3-Acetyl-L-serine acetate-lyase (adding 3,4-dihydroxypyridin-1-yl)
   3,4-Dihydroxypyridine + O-Acetyl-L-serine ⇌ 3-(3,4-Dihydroxypyridin-1-yl)-L-alanine + Acetate + 2 proton  (cytosol)
   Genes: BAC51E_RS14450

2. aspartate kinase, irreversible
   L-aspartate + ATP → 4-Phospho-L-aspartate + ADP  (cytosol)
   Genes: 882455.3.1035.peg or 882455.3.113.peg or 882455.3.1360.peg

3. aspartate-semialdehyde dehydrogenase, EC 1.2.1.11
   L-Aspartate 4-semialdehyde + Nicotinamide adenine dinucleotide phosphate + hydrogenphosphate ⇌ 4-Phospho-L-aspartate + proton + Nicotinamide adenine dinucleotide phosphate - reduced  (cytosol)
   Genes: 882455.3.1361_2.peg

4. choline dehydrogenase, EC 1.1.1.-, 1.1.1.1
   Choline + Nicotinamide adenine dinucleotide → betaine aldehyde + proton + Nicotinamide adenine dinucleotide - reduced  (cytosol)
   Genes: WP_003327219.1 or BAC51E_RS16955 or WP_003326009.1 or WP_003327930.1 or WP_003327856.1

5. betaine-aldehyde dehydrogenase, EC 1.2.1.8
   betaine aldehyde + Water + Nicotinamide adenine dinucleotide → glycine betaine + 2 proton + Nicotinamide adenine dinucleotide - reduced  (cytosol)
   Genes: BAC51E_RS09680

6. betaine-aldehyde dehydrogenase, EC 1.2.1.8
   betaine aldehyde + Water + Nicotinamide adenine dinucleotide phosphate → glycine betaine + 2 proton + Nicotinamide adenine dinucleotide phosphate - reduced  (cytosol)
   Genes: BAC51E_RS09680

7. homoserine dehydrogenase (NADH), EC 1.1.1.3
   L-homoserine + Nicotinamide adenine dinucleotide ⇌ L-Aspartate 4-semialdehyde + proton + Nicotinamide adenine dinucleotide - reduced  (cytosol)
   Genes: 882455.3.3907.peg

8. homoserine dehydrogenase (NADPH), EC 1.1.1.3
   L-homoserine + Nicotinamide adenine dinucleotide phosphate ⇌ L-Aspartate 4-semialdehyde + proton + Nicotinamide adenine dinucleotide phosphate - reduced  (cytosol)
   Genes: 882455.3.3907.peg

9. homoserine kinase, EC 2.7.1.39
   ATP + L-homoserine → ADP + proton + O-phosphonato-L-homoserine(2-)  (cytosol)
   Genes: 882455.3.251_6.peg or 882455.3.3905_6.peg

10. Threonine Synthase, EC 4.2.3.1
   Water + O-phosphonato-L-homoserine(2-) → hydrogenphosphate + L-threonine  (cytosol)
   Genes: 882455.3.3583.peg or 882455.3.3906.peg

11. L-threonine dehydrogenase, EC 1.1.1.103
   Nicotinamide adenine dinucleotide + L-threonine → L-2-amino-3-oxobutanoic acid + proton + Nicotinamide adenine dinucleotide - reduced  (cytosol)
   Genes: 882455.3.1335.peg

12. glycine C-acetyltransferase, EC 2.3.1.29
   Acetyl-CoA + Glycine ⇌ L-2-amino-3-oxobutanoic acid + Coenzyme A  (cytosol)
   Genes: 882455.3.1334_4.peg

13. L-Threonine Deaminase, EC 4.3.1.19
   L-threonine → 2-Oxobutanoate + Ammonium  (cytosol)
   Genes: 882455.3.3833_3.peg

14. 3-Phospho-D-glycerateNAD+ 2-oxidoreductase, EC 1.1.1.95
   3-Phospho-D-glycerate + Nicotinamide adenine dinucleotide ⇌ 3-phosphonatooxypyruvate(3-) + proton + Nicotinamide adenine dinucleotide - reduced  (cytosol)
   Genes: 882455.3.2348.peg

15. Phosphoserine Transaminase, EC 2.6.1.52
   3-phosphonatooxypyruvate(3-) + L-glutamate → 2-Oxoglutarate + O-Phospho-L-serine  (cytosol)
   Genes: 882455.3.837_2.peg

16. Phosphoserine Phosphatase (L-Serine), EC 3.1.3.3
   Water + O-Phospho-L-serine → hydrogenphosphate + L-serine  (cytosol)
   Genes: 882455.3.926_10.peg

17. L-Serine hydro-lyase (adding homocysteine)
   Hydrogen sulfide + L-serine → L-cysteine + Water  (cytosol)
   Genes: BAC51E_RS13095

18. glycine hydroxymethyltransferase
   L-serine + 5,6,7,8-Tetrahydrofolate → Glycine + Water + 5,10-Methylenetetrahydrofolate  (cytosol)
   Genes: 882455.3.3057.peg

19. glycine-cleavage complex, EC 1.4.4.2
   Glycine + proton + Lipoylprotein → S-Aminomethyldihydrolipoylprotein + Carbon dioxide  (cytosol)
   Genes: BAC51E_RS12370 or BAC51E_RS12375

20. glycine cleavage complex, EC 2.1.2.10
   S-Aminomethyldihydrolipoylprotein + 5,6,7,8-Tetrahydrofolate → Dihydrolipolprotein + 5,10-Methylenetetrahydrofolate + Ammonium  (cytosol)
   Genes: (BAC51E_RS12380 and BAC51E_RS18845) or (WP_003328465.1 or BAC51E_RS01355)

21. glycine-cleavage complex, EC 1.8.1.4
   Dihydrolipolprotein + Nicotinamide adenine dinucleotide → proton + Lipoylprotein + Nicotinamide adenine dinucleotide - reduced  (cytosol)
   Genes: (BAC51E_RS18845 and unknown gene) or (BAC51E_RS12370 and BAC51E_RS18845 and BAC51E_RS12375)

22. serine-pyruvate aminotransferase, EC 2.6.1.51
   Pyruvate + L-serine ⇌ L-alanine + 3-hydroxypyruvate  (cytosol)
   Genes: BAC51E_RS18710 and BAC51E_RS18710

23. glycerate dehydrogenase, EC 1.1.1.29
   proton + 3-hydroxypyruvate + Nicotinamide adenine dinucleotide - reduced ⇌ D-glycerate + Nicotinamide adenine dinucleotide  (cytosol)
   Genes: (BAC51E_RS17665 or BAC51E_RS02070) or BAC51E_RS02070 or (BAC51E_RS17665 or BAC51E_RS02070)

24. Glycerate dehydrogenase (NADP), EC 1.1.1.79, 1.1.1.81
   proton + 3-hydroxypyruvate + Nicotinamide adenine dinucleotide phosphate - reduced ⇌ D-glycerate + Nicotinamide adenine dinucleotide phosphate  (cytosol)
   Genes: (BAC51E_RS17665 or BAC51E_RS02070) or (BAC51E_RS02070 or BAC51E_RS17665)

25. phosphoserine phosphatase (d_Serine), EC 3.1.3.3
   Water + D-O-Phosphoserine → hydrogenphosphate + D-serine  (cytosol)
   Genes: BAC51E_RS04495

26. d_Serine deaminase, EC 4.3.1.18
   D-serine → Ammonium + Pyruvate  (cytosol)
   Genes: BAC51E_RS11975

Subsystem: Glycine, serine, alanine, and threonine metabolism